Pathway: Carbapenem biosynthesis - Alcanivorax sp. NBRC 101098
KEGG pathway aln00332
Organism: Alcanivorax sp. NBRC 101098 (Prokaryotes > Bacteria > other Gammaproteobacteria > Alcanivorax)
Derived from the reference map by orthology, which does not show that the pathway is active here.
Class: Metabolism > Biosynthesis of other secondary metabolites

## Reactions
- L-Glutamate => L-Glutamyl 5-phosphate. ATP + L-Glutamate <=> ADP + L-Glutamyl 5-phosphate (R00239, EC 2.7.2.11). Catalysed by glutamate 5-kinase: AS19_04700.
- L-Glutamyl 5-phosphate => L-Glutamate 5-semialdehyde. L-Glutamate 5-semialdehyde + Orthophosphate + NADP+ <=> L-Glutamyl 5-phosphate + NADPH + H+ (R03313, EC 1.2.1.41). Catalysed by glutamate-5-semialdehyde dehydrogenase: AS19_20150.
